One subsystem of Ec_iJR904 (JFYamagishi/yamagishi-hatakeyama-2023), a genome-scale metabolic model of Escherichia coli str. K-12 substr. MG1655: 9 reactions and 9 genes.

1. adenosylhomocysteinase, EC 3.3.1.1
   S Adenosyl L homocysteine + H2O <-> Adenosine + L Homocysteine  (cytosol)

2. methionine synthase, EC 2.1.1.13
   5 Methyltetrahydrofolate + L Homocysteine -> L Methionine + 5 6 7 8 Tetrahydrofolate  (cytosol)
   Genes: metH or metE

3. methionine adenosyltransferase, EC 2.5.1.6
   ATP + H2O + L Methionine -> S Adenosyl L methionine + Phosphate + Diphosphate  (cytosol)
   Genes: metK

4. S adenosylhomocysteine nucleosidase, EC 3.2.2.9
   S Adenosyl L homocysteine + H2O -> Adenine + S Ribosyl L homocysteine  (cytosol)
   Genes: mtn

5. S ribosylhomocysteine cleavage enzyme, EC 4.4.1.21
   S Ribosyl L homocysteine -> 4 5 dihydroxy 2 3 pentanedione + L Homocysteine  (cytosol)
   Genes: luxS

6. 4 5 dihydroxy 2 3 pentanedione cyclization spontaneous
   4 5 dihydroxy 2 3 pentanedione -> H2O + 4 hydroxy 5 methyl 3 2H furanone  (cytosol)

7. homoserine O succinyltransferase, EC 2.3.1.46
   L Homoserine + Succinyl CoA -> CoA + O Succinyl L homoserine  (cytosol)
   Genes: metA

8. O succinylhomoserine lyase L cysteine, EC 4.2.99.9
   L Cysteine + O Succinyl L homoserine -> L Cystathionine + H + Succinate  (cytosol)
   Genes: metB

9. cystathionine b lyase, EC 4.4.1.8
   L Cystathionine + H2O -> L Homocysteine + Ammonium + Pyruvate  (cytosol)
   Genes: metC or malY

Subsystem: Methionine Metabolism